One subsystem of MCF7_ecModel (SysBioChalmers/EnzymeConstrained_humanModels), a genome-scale metabolic model of Homo sapiens: 16 reactions.

1. human_ATPMaintenance
   ATP + H2O => ADP + Pi  (cytosol)

2. human_proteinPool
   0.0937 alanine + 0.0507 arginine + 0.04 asparagine + 0.04 aspartate + 0.0142 cysteine + 0.1118 glutamine + 0.1831 glycine + 0.0198 histidine + 0.0309 isoleucine + 0.0664 leucine + 0.0571 lysine + 0.0156 methionine + 0.029 phenylalanine + 0.0853 proline + 0.0491 serine + 0.0402 threonine + 0.0072 tryptophan + 0.019 tyrosine + 0.0471 valine => proteinPool  (cytosol)

3. HumanGrowth
   glycogen + 80 growthMaintenance + 0.1 human_DNAPool + 0.1 human_RNAPool + 0.3 lipidPool + 6 proteinPool => biomass  (cytosol)

4. humanGrowthTransport
   biomass [cytosol] => biomass [extracellular]

5. human_GrowthMaintenance
   ATP + H2O => ADP + Pi + growthMaintenance  (cytosol)

6. human_DNAPool
   0.3 dAMP + 0.2 dCMP + 0.2 dGMP + 0.3 dTMP => human_DNAPool  (cytosol)

7. human_RNAPool
   0.18 AMP + 0.3 CMP + 0.34 GMP + 0.18 UMP => human_RNAPool  (cytosol)

8. ApproxPhosphatidate
   ATP + 2 palmitate + sn-glycerol-3-phosphate => AMP + PPi + phosphatidate  (cytosol)

9. ApproxCDPdiacylglycerol
   CTP + phosphatidate => PPi + CDP-diacylglycerol  (cytosol)

10. ApproxPSerine
   serine + CDP-diacylglycerol => CMP + phosphatidylserine  (cytosol)

11. PhosphatidylPool
   0.223 phosphatidylcholine + 0.588 phosphatidylethanolamine + 0.189 phosphatidylserine => phosphatidylPool  (cytosol)

12. lipidPool
   0.331 cholesterol + 0.384 phosphatidylPool => lipidPool  (cytosol)

13. ApproxPCholine
   choline + CDP-diacylglycerol => CMP + phosphatidylcholine  (cytosol)

14. ApproxPEthanolAmine
   ethanolamine + CDP-diacylglycerol => CMP + phosphatidylethanolamine  (cytosol)

15. FattyAcidPool
   H2O + 0.003 margaric acid + 0.126 myristic acid + 1.056 oleate + 1.308 palmitate + 0.222 palmitolate + 0.012 pentadecylic acid + sn-glycerol-3-phosphate + 0.27 stearate => Pi + fattyAcidPool  (cytosol)

Boundary reactions, extracellular, leaves the system: biomass.

Subsystem: Artificial